One subsystem of Halo_GEM_v1 (Halo-GEM), a genome-scale metabolic model of an organism that the file does not name: 18 reactions and 19 genes.

1. lysinemdashtRNA ligase, EC 6.1.1.6
   ATP + LYS-tRNAs + L-lysine -> AMP + Charged-LYS-tRNAs + diphosphate  (cytosol)
   Genes: TD01GL000483

2. valinemdashtRNA ligase, EC 6.1.1.9
   ATP + VAL-tRNAs + L-valine -> AMP + Charged-VAL-tRNAs + diphosphate  (cytosol)
   Genes: TD01GL000577

3. histidinemdashtRNA ligase, EC 6.1.1.21
   ATP + HIS-tRNAs + L-histidine -> AMP + Charged-HIS-tRNAs + diphosphate  (cytosol)
   Genes: TD01GL000656

4. threoninemdashtRNA ligase, EC 6.1.1.3
   ATP + THR-tRNAs + L-threonine -> AMP + Charged-THR-tRNAs + diphosphate  (cytosol)
   Genes: TD01GL001726

5. methioninemdashtRNA ligase, EC 6.1.1.10
   ATP + ALA-tRNAs + L-methionine -> AMP + Charged-MET-tRNAs + diphosphate  (cytosol)
   Genes: TD01GL002012

6. isoleucinemdashtRNA ligase, EC 6.1.1.5
   ATP + ILE-tRNAs + L-isoleucine -> AMP + Charged-ILE-tRNAs + diphosphate  (cytosol)
   Genes: TD01GL003249

7. tryptophanmdashtRNA ligase, EC 6.1.1.2
   ATP + TRP-tRNAs + L-tryptophan -> AMP + Charged-TRP-tRNAs + diphosphate  (cytosol)
   Genes: TD01GL003241

8. glutaminyl-tRNA synthetase;glutaminemdashtRNA ligase, EC 6.1.1.18
   ATP + GLN-tRNAs + L-glutamine -> AMP + Charged-GLN-tRNAs + diphosphate  (cytosol)
   Genes: TD01GL001745

9. aspartyl-tRNAAsp synthetase;aspartatemdashtRNA ligase;aspartyl-tRNA synthetase, EC 6.1.1.12
   ASP-tRNAs + ATP + L-aspartate -> AMP + Charged-ASP-tRNAs + diphosphate  (cytosol)
   Genes: TD01GL001882

10. methioninemdashtRNA ligase, EC 6.1.1.10
   ATP + ALA-tRNAs + L-methionine -> AMP + L-methionyl-tRNA(fMet) + diphosphate  (cytosol)
   Genes: TD01GL002012

11. alaninemdashtRNA ligase, EC 6.1.1.7
   ALA-tRNAs + ATP + L-alanine -> AMP + Charged-ALA-tRNAs + diphosphate  (cytosol)
   Genes: TD01GL000740

12. phenylalaninemdashtRNA ligase, EC 6.1.1.20
   ATP + PHE-tRNAs + L-phenylalanine -> AMP + Charged-PHE-tRNAs + diphosphate  (cytosol)
   Genes: TD01GL001730 or TD01GL001731

13. leucinemdashtRNA ligase, EC 6.1.1.4
   ATP + LEU-tRNAs + L-leucine -> AMP + Charged-LEU-tRNAs + diphosphate  (cytosol)
   Genes: TD01GL001596

14. tyrosinemdashtRNA ligase, EC 6.1.1.1
   ATP + TYR-tRNAs + L-tyrosine -> AMP + Charged-TYR-tRNAs + diphosphate  (cytosol)
   Genes: TD01GL000390

15. glycinemdashtRNA ligase, EC 6.1.1.14
   ATP + GLY-tRNAs + glycine -> AMP + Charged-GLY-tRNAs + diphosphate  (cytosol)
   Genes: TD01GL000007 or TD01GL000008

16. L-serine:tRNASer ligase (AMP-forming);seryl-tRNAser synthetase, EC 6.1.1.11
   ATP + SER-tRNAs + L-serine -> AMP + Charged-SER-tRNAs + diphosphate  (cytosol)
   Genes: TD01GL001241

17. cysteinemdashtRNA ligase, EC 6.1.1.16
   ATP + CYS-tRNAs + L-cysteine -> AMP + Charged-CYS-tRNAs + diphosphate  (cytosol)
   Genes: TD01GL001746

18. prolinemdashtRNA ligase, EC 6.1.1.15
   ATP + PRO-tRNAs + L-proline -> AMP + Charged-PRO-tRNAs + diphosphate  (cytosol)
   Genes: TD01GL002141

Subsystem: tRNA charging